AGORA2 Bacillus amyloliquefaciens XH7: Pyrimidine synthesis
Organism: Bacillus amyloliquefaciens XH7
23 reactions and 18 genes.

reaction | equation | compartment | EC | gene rule | PMID
CBPS: Carbamoyl-Phosphate Synthase (Glutamine-Hydrolysing) | 2 ATP + L-glutamine + Water + Bicarbonate -> 2 ADP + Carbamoyl phosphate + L-glutamate + 2 proton + hydrogenphosphate | cytosol | 6.3.5.5 | (BAXH7_RS09135 or BAXH7_RS11580) and (BAXH7_RS09130 or BAXH7_RS11575) | -
ASPCT: aspartate carbamoyltransferase | L-aspartate + Carbamoyl phosphate -> N-Carbamoyl-L-aspartate + proton + hydrogenphosphate | cytosol | 2.1.3.2 | BAXH7_RS09145 | -
DHORTS: Dihydroorotase | (S)-dihydroorotate + Water <-> N-Carbamoyl-L-aspartate + proton | cytosol | 3.5.2.3 | BAXH7_RS09140 | -
CTPS2: CTP Synthase (Glutamine) | ATP + L-glutamine + Water + UTP -> ADP + CTP + L-glutamate + 2 proton + hydrogenphosphate | cytosol | 6.3.4.2 | BAXH7_RS18195 | -
DHORD2: dihydoorotic acid dehydrogenase (quinone8) | (S)-dihydroorotate + Ubiquinone-8 -> Orotate + Ubiquinol-8 | cytosol | 1.3.5.2 | BAXH7_RS09120 and BAXH7_RS09125 | -
OROTPT: Orotidine-5-phosphate pyrophosphate phosphoribosyltransferase | Orotate + 5-Phospho-alpha-D-ribose 1-diphosphate -> Orotidine 5-phosphate + Diphosphate | cytosol | 2.4.2.10 | BAXH7_RS09110 | -
OMPDC: Orotidine-5-Phosphate Decarboxylase | proton + Orotidine 5-phosphate -> Carbon dioxide + UMP | cytosol | 4.1.1.23 | BAXH7_RS09115 | -
DHORD5: dihydroorotic acid (menaquinone-8) | (S)-dihydroorotate + Menaquinone 8 -> Menaquinol 8 + Orotate | cytosol | 1.3.5.2 | BAXH7_RS09120 and BAXH7_RS09125 | -
URIK1: Uridine Kinase (ATP:Uridine) | ATP + Uridine -> ADP + proton + UMP | cytosol | 2.7.1.213, 2.7.1.48 | BAXH7_RS12915 | -
URIK10: cytidine kinase (dCTP:Cytidine) | Cytidine + dCTP -> CMP + dCDP + proton | cytosol | 2.7.1.48 | BAXH7_RS12915 | -
URIK11: cytidine kinase (dUTP:Cytidine) | Cytidine + dUTP -> CMP + dUDP + proton | cytosol | 2.7.1.48 | BAXH7_RS12915 | -
URIK12: cytidine kinase (dATP:Cytidine) | Cytidine + dATP -> CMP + dADP + proton | cytosol | 2.7.1.48 | BAXH7_RS12915 | -
URIK13: cytidine kinase (dGTP:Cytidine) | Cytidine + dGTP -> CMP + dGDP + proton | cytosol | 2.7.1.48 | BAXH7_RS12915 | -
URIK14: cytidine kinase (dTTP:Cytidine) | Cytidine + dTTP -> CMP + dTDP + proton | cytosol | 2.7.1.48 | BAXH7_RS12915 | -
URIK2: uridine kinase (GTP:Uridine) | GTP + Uridine -> GDP + proton + UMP | cytosol | 2.7.1.48 | BAXH7_RS12915 | -
URIK3: uridine kinase (ITP:Uridine) | ITP(3-) + Uridine -> proton + IDP(3-) + UMP | cytosol | 2.7.1.48 | BAXH7_RS12915 | -
URIK4: uridine kinase (UTP:Uridine) | Uridine + UTP -> proton + UDP + UMP | cytosol | 2.7.1.48 | BAXH7_RS12915 | -
URIK5: uridine kinase (dCTP:Uridine) | dCTP + Uridine -> dCDP + proton + UMP | cytosol | 2.7.1.48 | BAXH7_RS12915 | -
URIK6: uridine kinase (dUTP:Uridine) | dUTP + Uridine -> dUDP + proton + UMP | cytosol | 2.7.1.48 | BAXH7_RS12915 | -
URIK7: uridine kinase (dATP:Uridine) | dATP + Uridine -> dADP + proton + UMP | cytosol | 2.7.1.48 | BAXH7_RS12915 | -
URIK8: uridine kinase (dGTP:Uridine) | dGTP + Uridine -> dGDP + proton + UMP | cytosol | 2.7.1.48 | BAXH7_RS12915 | -
URIK9: uridine kinase (dTTP:Uridine) | dTTP + Uridine -> dTDP + proton + UMP | cytosol | 2.7.1.48 | BAXH7_RS12915 | -
YUMPS: yUMP synthetase | alpha-D-Ribose 5-phosphate + uracil <-> Water + Pseudouridine 5-phosphate | cytosol | 4.2.1.70 | (BAXH7_RS08550 and BAXH7_RS00795) or (unknown gene and (BAXH7_RS04390 or BAXH7_RS09160) and BAXH7_RS14215 and unknown gene and BAXH7_RS05415 and unknown gene) | -